SRR9220542.asm1 (Gibbons-Lab/2021_microbiome_course_data): Cysteine Metabolism
Organism: an organism or community that the file does not name
20 reactions and 40 genes.
The model file names no subsystems; reactions are grouped by the subsystem or pathway that their identifiers have in BiGG, VMH, KEGG or MetaCyc, so a group may be only a fragment of its pathway.

reaction | equation | compartment | EC | gene rule | PMID
3SALATAi: 3-sulfino-alanine transaminase (irreversible) | 3-Sulfino-L-alanine + 2-Oxoglutarate + H+ ⇌ 3-Sulfinopyruvate + L-Glutamate | cytosol | 2.6.1.1 | k141_124_28 or k141_151_19 or k141_19_20 | -
AMPTASECG: Alanyl aminopeptidase (cys-gly) | Cys Gly + H2O → L-Cysteine + Glycine | cytosol | 3.4.11.1, 3.4.11.2, 3.4.11.23, 3.4.13.-, 3.4.13.18 | k141_159_10 or k141_19_24 or k141_251_24 or k141_280_9 or k141_285_2 or k141_285_9 or (k141_280_9 and k141_30_33) | -
CYSDS: Cysteine Desulfhydrase | L-Cysteine + H2O → Hydrogen sulfide + Ammonium + Pyruvate | cytosol | 4.4.1.1, 4.4.1.28, 4.4.1.8 | k141_103_119 or k141_196_20 or k141_207_75 or k141_273_13 or k141_278_60 or k141_290_2 or k141_4_43 | -
CYSS: Cysteine synthase | O-Acetyl-L-serine + Hydrogen sulfide → Acetate + L-Cysteine + H+ | cytosol | 2.5.1.47, 2.5.1.65 | k141_302_12 or k141_302_18 | -
CYSDSF: Cysteine desulfurase | L-Cysteine ⇌ L-Alanine + Sulfur | cytosol | - | k141_285_9 | -
CYSTA: Cysteine transaminase | 2-Oxoglutarate + L-Cysteine → L-Glutamate + Mercaptopyruvate | cytosol | 2.6.1.1, 2.6.1.3 | k141_103_103 or k141_124_28 or k141_151_19 or k141_194_27 or k141_19_20 | -
MCPST: 3-mercaptopyruvate sulfurtransferase | Hydrogen cyanide + Mercaptopyruvate → H+ + Pyruvate + Thiocyanate | cytosol | 2.8.1.2 | k141_211_68 or k141_54_66 | -
CYSS_2: Cysteine synthase | O-Acetyl-L-serine + Hydrogen sulfide → Acetate + L-Cysteine + H+ | cytosol | 2.5.1.47, 2.5.1.65 | k141_302_12 | -
ASPA2 | 3-Sulfino-L-alanine + 2-Oxoglutarate + H+ → 3-Sulfinopyruvate + L-Glutamate | cytosol | - | k141_194_27 | -
CYSDDS: D-cysteine desulfhydrase | D-Cysteine + H2O → Hydrogen sulfide + Ammonium + Pyruvate | cytosol | 4.4.1.15 | k141_273_13 | -
SADT2: Sulfate adenyltransferase | ATP + GTP + H2O + Sulfate → Adenosine 5'-phosphosulfate + GDP + Phosphate + Diphosphate | cytosol | 2.7.7.4 | k141_133_97 and k141_133_98 | -
ADSK: Adenylyl-sulfate kinase | Adenosine 5'-phosphosulfate + ATP → ADP + H+ + 3'-Phosphoadenylyl sulfate | cytosol | 2.7.1.25 | k141_133_96 or k141_133_97 or (k141_133_97 and k141_133_98) | -
PAPSR: Phosphoadenylyl-sulfate reductase (thioredoxin) | 3'-Phosphoadenylyl sulfate + Reduced thioredoxin → 2 H+ + Adenosine 3',5'-bisphosphate + Sulfite + Oxidized thioredoxin | cytosol | 1.8.4.8 | k141_133_109 or k141_194_25 or k141_236_16 or k141_285_63 or k141_73_16 or (k141_133_109 and k141_285_63) or (k141_133_109 and k141_73_16) | -
BPNT: 3',5'-bisphosphate nucleotidase | H2O + Adenosine 3',5'-bisphosphate → AMP + Phosphate | cytosol | 3.1.3.7, 3.1.3.97 | k141_133_90 or k141_23_18 | -
SULR: Sulfite reductase (NADPH2) | 5 H+ + 3 NADPH + Sulfite → 3 H2O + Hydrogen sulfide + 3 NADP+ | cytosol | 1.8.1.2 | k141_133_110 or k141_133_111 or (k141_133_110 and k141_133_111) | -
PAPSR2: Phosphoadenylyl-sulfate reductase (glutaredoxin) | Glutaredoxin (reduced) + 3'-Phosphoadenylyl sulfate → Glutaredoxin (oxidized) + 2 H+ + Adenosine 3',5'-bisphosphate + Sulfite | cytosol | 1.8.4.8 | k141_133_109 or k141_148_28 or k141_207_41 or k141_283_53 or (k141_100_81 and k141_133_109) or (k141_133_109 and k141_148_28) or (k141_133_109 and k141_207_41) or (k141_133_109 and k141_283_53) | -
SERAT: Serine O-acetyltransferase | Acetyl-CoA + L-Serine ⇌ O-Acetyl-L-serine + CoA | cytosol | 2.3.1.30 | k141_283_56 | -
AHSERL4: Cysteine synthase  Thiosulfate | O-Acetyl-L-serine + Reduced thioredoxin + Thiosulfate → Acetate + L-Cysteine + H+ + Sulfite + Oxidized thioredoxin | cytosol | 2.5.1.47, 2.5.1.49, 4.2.99.8 | k141_302_12 or k141_302_18 | -
SLCYSS: O-acetyl-L-serine sulfhydrylase | O-Acetyl-L-serine + Thiosulfate → Acetate + S-Sulfo-L-cysteine | cytosol | 2.5.1.47 | k141_302_12 or k141_302_18 or k141_4_43 | -
SCYSSL: S-sulfo-L-cysteine sulfite lyase | 2 Reduced glutathione + S-Sulfo-L-cysteine → L-Cysteine + Oxidized glutathione + H+ + Sulfite | cytosol | - | - | -

Genes: k141_124_28, k141_151_19, k141_19_20, k141_133_96, k141_133_97, k141_133_98, k141_302_12, k141_302_18, k141_159_10, k141_19_24, k141_251_24, k141_280_9, k141_285_2, k141_285_9, k141_30_33, k141_194_27, k141_133_90, k141_23_18, k141_273_13, k141_103_119, k141_196_20, k141_207_75, k141_278_60, k141_290_2, k141_4_43, k141_103_103, k141_211_68, k141_54_66, k141_133_109, k141_194_25, k141_236_16, k141_285_63, k141_73_16, k141_148_28, k141_207_41, k141_283_53, k141_100_81, k141_283_56, k141_133_110, k141_133_111